Desulfovibrio_desulfuricans_G20_SEED_model (yw595/SEED): Riboflavin, FMN and FAD metabolism
Organism: Desulfovibrio desulfuricans
8 reactions and 6 genes.

1. GTP 7,8-8,9-dihydrolase (pyrophosphate-forming), EC 3.5.4.25
   3 H2O + GTP => PPi + Formate + H+ + 2,5-Diamino-6-(5'-phosphoribosylamino)-4-pyrimidineone  (cytosol)
   Genes: peg.2794

2. 2,5-Diamino-6-hydroxy-4-(5-phosphoribosylamino)-pyrimidine, EC 3.5.4.26
   H2O + H+ + 2,5-Diamino-6-(5'-phosphoribosylamino)-4-pyrimidineone => NH3 + 5-Amino-6--5-phosphoribosylaminouracil  (cytosol)
   Genes: peg.2792

3. 5-amino-6-(5-phosphoribitylamino)uracil:NADP+ 1'-oxidoreductase, EC 1.1.1.193
   NADP + 5-Amino-6--5-phosphoribitylaminouracil <=> NADPH + H+ + 5-Amino-6--5-phosphoribosylaminouracil  (cytosol)
   Genes: peg.2792

4. 3,4-Dihydroxy-2-butanone 4-phosphate synthase, EC 4.1.99.12
   D-Ribulose5-phosphate => Formate + H+ + 3-4-dihydroxy-2-butanone4-phosphate  (cytosol)
   Genes: (peg.2794) or (peg.879)

5. 6,7-Dimethyl-8-(1-D-ribityl)lumazine:6,7-dimethyl-8-(1-D-ribityl), EC 2.5.1.78
   4--1-D-Ribitylamino-5-aminouracil + 3-4-dihydroxy-2-butanone4-phosphate <=> 2 H2O + Phosphate + H+ + 6-7-Dimethyl-8--1-D-ribityllumazine  (cytosol)
   Genes: peg.2795

6. 6,7-Dimethyl-8-(1-D-ribityl)lumazine:6,7-dimethyl-8-(1-D-ribityl), EC 2.5.1.9
   2 6-7-Dimethyl-8--1-D-ribityllumazine => Riboflavin + 4--1-D-Ribitylamino-5-aminouracil  (cytosol)
   Genes: peg.2793

7. ATP:riboflavin 5'-phosphotransferase, EC 2.7.1.26
   ATP + Riboflavin <=> ADP + FMN  (cytosol)
   Genes: peg.2337

8. ATP:FMN adenylyltransferase, EC 2.7.7.2
   ATP + FMN => PPi + FAD  (cytosol)
   Genes: peg.2337

Genes: peg.2337, peg.2793, peg.2794, peg.2795, peg.879, peg.2792